filtered-Reactions.tbl (DriesClose/Validation-PaRMMoSaHN): fatty acid elongation -- saturated
Organism: an organism or community that the file does not name
32 reactions and 8 genes.

1. Butyryl-[acyl-carrier protein]:malonyl-CoA C-acyltransferase(decarboxylating, oxoacyl- and enoyl-reducing) (rxn05322_c0), EC 1.3.1.9
   H+ + NADH + But-2-enoyl-[acyl-carrier protein] => NAD + Butyryl-ACP  (cytosol)
   Genes: EGBHEG_01665 or EGBHEG_01720
   KEGG R04429; MetaNetX MNXR108883

2. butyryl-[acyl-carrier protein]:malonyl-[acyl-carrier-protein] C-acyltransferase (decarboxylating) (rxn05346_c0), EC 2.3.1.179, 2.3.1.41
   H+ + Butyryl-ACP + Malonyl-acyl-carrierprotein- => CO2 + 3-Oxohexanoyl-[acp] + ACP  (cytosol)
   Genes: EGBHEG_01720 or EGBHEG_11405 or EGBHEG_18875 or EGBHEG_18895 or EGBHEG_25505 or EGBHEG_25510 or EGBHEG_25580
   KEGG R04952; MetaNetX MNXR109245

3. Tetradecanoyl-[acyl-carrier protein]:malonyl-CoA C-acyltransferase(decarboxylating, oxoacyl- and enoyl-reducing) (rxn05323_c0), EC 1.3.1.9
   H+ + NADH + (2E)-Tetradecenoyl-[acp] => NAD + Myristoyl-ACP  (cytosol)
   Genes: EGBHEG_01665 or EGBHEG_01720
   KEGG R04966; MetaNetX MNXR109255

4. Tetradecanoyl-[acyl-carrier protein]:malonyl-[acyl-carrier-protein] C-acyltransferase (decarboxylating) (rxn05344_c0), EC 2.3.1.179, 2.3.1.41
   H+ + Myristoyl-ACP + Malonyl-acyl-carrierprotein- => CO2 + 3-oxohexadecanoyl-acp + ACP  (cytosol)
   Genes: EGBHEG_01720 or EGBHEG_11405 or EGBHEG_18875 or EGBHEG_18895 or EGBHEG_25505 or EGBHEG_25510 or EGBHEG_25580
   KEGG R04968; MetaNetX MNXR109257

5. Dodecanoyl-[acyl-carrier protein]:malonyl-CoA C-acyltransferase(decarboxylating, oxoacyl- and enoyl-reducing) (rxn05324_c0), EC 1.3.1.9
   H+ + NADH + (2E)-Dodecenoyl-[acp] => NAD + Dodecanoyl-ACP  (cytosol)
   Genes: EGBHEG_01665 or EGBHEG_01720
   KEGG R04724; MetaNetX MNXR109080

6. dodecanoyl-[acyl-carrier-protein]:malonyl-[acyl-carrier-protein] C-acyltransferase (decarboxylating) (rxn05345_c0), EC 2.3.1.179, 2.3.1.41
   H+ + Dodecanoyl-ACP + Malonyl-acyl-carrierprotein- => CO2 + 3-oxotetradecanoyl-acp + ACP  (cytosol)
   Genes: EGBHEG_01720 or EGBHEG_11405 or EGBHEG_18875 or EGBHEG_18895 or EGBHEG_25505 or EGBHEG_25510 or EGBHEG_25580
   KEGG R04726; MetaNetX MNXR109082

7. Octanoyl-[acyl-carrier protein]:malonyl-CoA C-acyltransferase(decarboxylating, oxoacyl- and enoyl-reducing) (rxn05325_c0), EC 1.3.1.9
   H+ + NADH + (2E)-Octenoyl-[acp] => NAD + Octanoyl-ACP  (cytosol)
   Genes: EGBHEG_01665 or EGBHEG_01720
   KEGG R04958; MetaNetX MNXR109249

8. Octanoyl-[acyl-carrier protein]:malonyl-[acyl-carrier-protein] C-acyltransferase (decarboxylating) (rxn05343_c0), EC 2.3.1.179, 2.3.1.41
   H+ + Octanoyl-ACP + Malonyl-acyl-carrierprotein- => CO2 + 3-oxodecanoyl-acp + ACP  (cytosol)
   Genes: EGBHEG_01720 or EGBHEG_11405 or EGBHEG_18875 or EGBHEG_18895 or EGBHEG_25505 or EGBHEG_25510 or EGBHEG_25580
   KEGG R04960; MetaNetX MNXR109251

9. Hexanoyl-[acyl-carrier protein]:malonyl-CoA C-acyltransferase(decarboxylating, oxoacyl- and enoyl-reducing) (rxn05326_c0), EC 1.3.1.9
   H+ + NADH + (2E)-Hexenoyl-[acp] => NAD + Hexanoyl-ACP  (cytosol)
   Genes: EGBHEG_01665 or EGBHEG_01720
   KEGG R04955; MetaNetX MNXR109246

10. hexanoyl-[acyl-carrier protein]:malonyl-[acyl-carrier-protein] C-acyltransferase (decarboxylating) (rxn05350_c0), EC 2.3.1.179, 2.3.1.41
   H+ + Hexanoyl-ACP + Malonyl-acyl-carrierprotein- => CO2 + 3-oxooctanoyl-acp + ACP  (cytosol)
   Genes: EGBHEG_01720 or EGBHEG_11405 or EGBHEG_18875 or EGBHEG_18895 or EGBHEG_25505 or EGBHEG_25510 or EGBHEG_25580
   KEGG R04957; MetaNetX MNXR109248

11. Decanoyl-[acyl-carrier protein]:malonyl-CoA C-acyltransferase(decarboxylating, oxoacyl- and enoyl-reducing) (rxn05327_c0), EC 1.3.1.9
   H+ + NADH + (2E)-Decenoyl-[acp] => NAD + Decanoyl-ACP  (cytosol)
   Genes: EGBHEG_01665 or EGBHEG_01720
   KEGG R04961; MetaNetX MNXR109252

12. Decanoyl-[acyl-carrier protein]:malonyl-[acyl-carrier-protein] C-acyltransferase (decarboxylating) (rxn05348_c0), EC 2.3.1.179, 2.3.1.41
   H+ + Decanoyl-ACP + Malonyl-acyl-carrierprotein- => CO2 + 3-oxododecanoyl-acp + ACP  (cytosol)
   Genes: EGBHEG_01720 or EGBHEG_11405 or EGBHEG_18875 or EGBHEG_18895 or EGBHEG_25505 or EGBHEG_25510 or EGBHEG_25580
   KEGG R04963; MetaNetX MNXR109254

13. Hexadecanoyl-[acyl-carrier protein]:malonyl-CoA C-acyltransferase(decarboxylating, oxoacyl- and enoyl-reducing) (rxn05328_c0), EC 1.3.1.9
   H+ + NADH + (2E)-Hexadecenoyl-[acp] => NAD + hexadecanoyl-acp  (cytosol)
   Genes: EGBHEG_01665 or EGBHEG_01720
   KEGG R04969; MetaNetX MNXR109258

14. acyl-[acyl-carrier-protein]:NAD+ oxidoreductase (rxn05994_c0), EC 1.3.1.9
   H+ + NADH + trans-2,3-Dehydroacyl-[acyl-carrier protein] => NAD + Acyl-[acyl-carrier protein]  (cytosol)
   Genes: EGBHEG_01665
   KEGG R01403; MetaNetX MNXR106970

15. rxn07579 (rxn07579_c0), EC 1.3.1.9
   H+ + NADH + (2E)-Octadecenoyl-[acp] => NAD + Stearoyl-[acyl-carrier protein]  (cytosol)
   Genes: EGBHEG_01665
   KEGG R07765; MetaNetX MNXR111353

16. 3-oxoacyl-[acyl-carrier-protein] synthase (n-C12:1) (rxn07997_c0), EC 2.3.1.179, 2.3.1.41
   H+ + Malonyl-acyl-carrierprotein- + cis-dec-3-enoyl-[acyl-carrier protein] => CO2 + ACP + 3-oxo-cis-dodec-5-enoyl-[acyl-carrier protein]  (cytosol)
   Genes: EGBHEG_11405 or EGBHEG_18895 or EGBHEG_25505 or EGBHEG_25510

17. enoyl-[acyl-carrier-protein] reductase (NADH) (n-C12:1) (rxn08386_c0), EC 1.3.1.9
   H+ + NADH + trans-3-cis-5-dodecenoyl-[acyl-carrier protein] <=> NAD + cis-dodec-5-enoyl-[acyl-carrier protein]  (cytosol)
   Genes: EGBHEG_01665

18. 3-oxoacyl-[acyl-carrier-protein] synthase (n-C14:1) (rxn07998_c0), EC 2.3.1.179, 2.3.1.41
   H+ + Malonyl-acyl-carrierprotein- + cis-dodec-5-enoyl-[acyl-carrier protein] => CO2 + ACP + 3-oxo-cis-myristol-7-eoyl-[acyl-carrier protein]  (cytosol)
   Genes: EGBHEG_11405 or EGBHEG_18895 or EGBHEG_25505 or EGBHEG_25510

19. enoyl-[acyl-carrier-protein] reductase (NADH) (n-C14:1) (rxn08390_c0), EC 1.3.1.9
   H+ + NADH + trans-3-cis-7-myristoleoyl-[acyl-carrier protein] <=> NAD + Tetradecenoyl-ACP  (cytosol)
   Genes: EGBHEG_01665

20. 3-oxoacyl-[acyl-carrier-protein] synthase (n-C16:1) (rxn08000_c0), EC 2.3.1.179, 2.3.1.41
   H+ + Malonyl-acyl-carrierprotein- + Tetradecenoyl-ACP => CO2 + ACP + 3-oxo-cis-palm-9-eoyl-[acyl-carrier protein]  (cytosol)
   Genes: EGBHEG_11405 or EGBHEG_18895 or EGBHEG_25505 or EGBHEG_25510

21. trans hexadecenoyl-[acp] reductase (rxn08392_c0), EC 1.3.1.9
   H+ + NADH + (2E)-Hexadecenoyl-[acp] => NAD + Palmitoyl-ACP  (cytosol)
   Genes: EGBHEG_01665

22. 3-oxoacyl-[acyl-carrier-protein] synthase (n-C18:0) (rxn08001_c0), EC 2.3.1.179, 2.3.1.41
   H+ + Malonyl-acyl-carrierprotein- + Palmitoyl-ACP => CO2 + ACP + 3-Oxooctadecanoyl-[acyl-carrier protein]  (cytosol)
   Genes: EGBHEG_11405 or EGBHEG_18895 or EGBHEG_25505 or EGBHEG_25510

23. enoyl-[acyl-carrier-protein] reductase (NADH) (n-C16:1) (rxn08394_c0), EC 1.3.1.9
   H+ + NADH + trans-3-cis-9-palmitoleoyl-[acyl-carrier protein] <=> NAD + Hexadecenoyl-ACP  (cytosol)
   Genes: EGBHEG_01665

24. 3-oxoacyl-[acyl-carrier-protein] synthase (n-C18:1) (rxn08002_c0), EC 2.3.1.179, 2.3.1.41
   H+ + Malonyl-acyl-carrierprotein- + Hexadecenoyl-ACP => CO2 + ACP + 3-oxo-cis-vacc-11-enoyl-[acyl-carrier protein]  (cytosol)
   Genes: EGBHEG_11405 or EGBHEG_18895 or EGBHEG_25505 or EGBHEG_25510

25. enoyl-[acyl-carrier-protein] reductase (NADH) (n-C18:1) (rxn08398_c0), EC 1.3.1.9
   H+ + NADH + trans-3-cis-11-vacceoyl-[acyl-carrier protein] <=> NAD + Octadecenoyl-ACP  (cytosol)
   Genes: EGBHEG_01665

26. b-ketoacyl synthetase (Iso-C14:0) (rxn13667_c0), EC 2.3.1.179, 2.3.1.41
   12 H+ + 8 NADPH + 4 Malonyl-acyl-carrierprotein- + Iso-C6:0 ACP => 4 H2O + 4 CO2 + 8 NADP + 4 ACP + Iso-C14:0 ACP  (cytosol)
   Genes: EGBHEG_11405 or EGBHEG_18895 or EGBHEG_25505 or EGBHEG_25510

27. b-ketoacyl synthetase (Iso-C15:0) (rxn13668_c0), EC 2.3.1.179, 2.3.1.41
   12 H+ + 8 NADPH + 4 Malonyl-acyl-carrierprotein- + Iso-C7:0 ACP => 4 H2O + 4 CO2 + 8 NADP + 4 ACP + iso-C15:0 ACP  (cytosol)
   Genes: EGBHEG_11405 or EGBHEG_18895 or EGBHEG_25505 or EGBHEG_25510

28. b-ketoacyl synthetase (C15:0) (rxn13669_c0), EC 2.3.1.179, 2.3.1.41
   15 H+ + 10 NADPH + 5 Malonyl-acyl-carrierprotein- + Fatty Acid (n-C5:0 ACP) => 5 H2O + 5 CO2 + 10 NADP + 5 ACP + pentadecanoyl-ACP (n-C15:0ACP)  (cytosol)
   Genes: EGBHEG_11405 or EGBHEG_18895 or EGBHEG_25505 or EGBHEG_25510

29. b-ketoacyl synthetase (Iso-C16:0) (rxn13671_c0), EC 2.3.1.179, 2.3.1.41
   15 H+ + 10 NADPH + 5 Malonyl-acyl-carrierprotein- + Iso-C6:0 ACP => 5 H2O + 5 CO2 + 10 NADP + 5 ACP + Iso-C16:0 ACP  (cytosol)
   Genes: EGBHEG_11405 or EGBHEG_18895 or EGBHEG_25505 or EGBHEG_25510

30. b-ketoacyl synthetase (C17:0) (rxn13673_c0), EC 2.3.1.179, 2.3.1.41
   18 H+ + 12 NADPH + 6 Malonyl-acyl-carrierprotein- + Fatty Acid (n-C5:0 ACP) => 6 H2O + 6 CO2 + 12 NADP + 6 ACP + heptadecanoyl-ACP (n-C17:0ACP)  (cytosol)
   Genes: EGBHEG_11405 or EGBHEG_18895 or EGBHEG_25505 or EGBHEG_25510

31. MALONYL-ACPDECARBOX-RXN (rxn27984_c0), EC 2.3.1.179, 2.3.1.41
   H+ + Malonyl-acyl-carrierprotein- => CO2 + Acetyl-ACP  (cytosol)
   Genes: EGBHEG_11405 or EGBHEG_18895 or EGBHEG_25505 or EGBHEG_25510

32. Acyl-[acyl-carrier-protein]:malonyl-[acyl-carrier-protein] C-acyltransferase (decarboxylating) (rxn05347_c0), EC 2.3.1.179, 2.3.1.41
   H+ + Malonyl-acyl-carrierprotein- + Acetyl-ACP => CO2 + Acetoacetyl-ACP + ACP  (cytosol)
   Genes: EGBHEG_01720 or EGBHEG_11405 or EGBHEG_18875 or EGBHEG_18895 or EGBHEG_25505 or EGBHEG_25510 or EGBHEG_25580
   KEGG R04355; MetaNetX MNXR100912

Genes: EGBHEG_01665, EGBHEG_01720, EGBHEG_11405, EGBHEG_18875, EGBHEG_18895, EGBHEG_25505, EGBHEG_25510, EGBHEG_25580